EMBL GEMs Rhodobaca barguzinensis alga05: Glyoxylate and dicarboxylate metabolism
Organism: Rhodobaca barguzinensis alga05
3 reactions and 5 genes.
The model file names no subsystems; reactions are grouped by the subsystem or pathway that their identifiers have in BiGG, VMH, KEGG or MetaCyc, so a group may be only a fragment of its pathway.

1. Glycolate oxidase (GLYCTO1), EC 1.1.3.15
   Glycolate + O2 → Glyoxylate + Hydrogen peroxide  (cytosol)
   Genes: WP_071480603.1 and WP_071480604.1 and WP_071480605.1

2. Glyoxylate oxidase (GLXO1)
   Glyoxylate + H2O + NAD+ → 2 H+ + NADH + Oxalate  (cytosol)
   Genes: WP_071482078.1

3. Glycine oxidase (GLYO1), EC 1.4.3.19, 1.4.3.3
   Glycine + H2O + O2 → Glyoxylate + Hydrogen peroxide + Ammonium  (cytosol)
   Genes: WP_071479427.1

Genes: WP_071482078.1, WP_071480603.1, WP_071480604.1, WP_071480605.1, WP_071479427.1